One subsystem of Lactobacillus salivarius strain KLF007 (Tjmoutinho/Lactobacillus), a genome-scale metabolic model of Ligilactobacillus salivarius: 15 reactions and 17 genes.
The model file names no subsystems; reactions are grouped by the subsystem or pathway that their identifiers have in BiGG, VMH, KEGG or MetaCyc, so a group may be only a fragment of its pathway.

reaction | equation | compartment | EC | gene rule | PMID
N-Acetylneuraminate pyruvate-lyase (N-acetyl-D-mannosamine-forming) | Neu5Ac ⇌ Pyruvate + N-Acetyl-D-mannosamine | cytosol | 2.7.1.59, 4.1.3.3, 4.2.1.66 | 1624__SBML_DOT[SBML_DOT__peg_._2246 or 1624__SBML_DOT[SBML_DOT__peg_._2246 | -
ATP:N-acyl-D-mannosamine 6-phosphotransferase | ATP + N-Acetyl-D-mannosamine ⇌ ADP + H+ + N-Acetylmannosamine 6-phosphate | cytosol | 2.7.1.60 | 1624__SBML_DOT[SBML_DOT__peg_._2245 | -
N-Acetyl-D-glucosamine 6-phosphate 2-epimerase | N-Acetyl-D-glucosamine 6-phosphate ⇌ N-Acetylmannosamine 6-phosphate | cytosol | 5.1.3.9 | 1624__SBML_DOT[SBML_DOT__peg_._2247 | -
CDP-3,6-dideoxy-D-glucose 2-epimerase | CDPparatose ⇌ CDPtyvelose | cytosol | 5.1.3.10 | 1624__SBML_DOT[SBML_DOT__peg_._57 | -
N-Acetyl-D-glucosamine-6-phosphate amidohydrolase | H2O + N-Acetyl-D-glucosamine 6-phosphate ⇌ Acetate + D-Glucosamine phosphate | cytosol | 3.5.1.25 | 1624__SBML_DOT[SBML_DOT__peg_._1492 | -
D-glucosamine-6-phosphate aminohydrolase (ketol isomerizing) | H2O + D-Glucosamine phosphate → NH3 + D-fructose-6-phosphate | cytosol | 3.5.99.6 | 1624__SBML_DOT[SBML_DOT__peg_._1493 | -
D-Glucosamine 1-phosphate 1,6-phosphomutase | D-Glucosamine1-phosphate ⇌ D-Glucosamine phosphate | cytosol | 5.4.2.10 | 1624__SBML_DOT[SBML_DOT__peg_._1125 or 1624__SBML_DOT[SBML_DOT__peg_._1264 | -
UDP-N-acetylmuramate:NADP+ oxidoreductase | NADP + UDP-MurNAc ⇌ NADPH + H+ + UDP-N-acetylglucosamine enolpyruvate | cytosol | 1.1.1.158, 1.3.1.98 | 1624__SBML_DOT[SBML_DOT__peg_._1121 | -
Phosphoenolpyruvate:UDP-N-acetyl-D-glucosamine 1-carboxyvinyl-transferase | UDP-N-acetylglucosamine + Phosphoenolpyruvate ⇌ Phosphate + UDP-N-acetylglucosamine enolpyruvate | cytosol | 2.5.1.7 | 1624__SBML_DOT[SBML_DOT__peg_._1213 or 1624__SBML_DOT[SBML_DOT__peg_._179 | -
Acetyl-CoA:D-glucosamine-1-phosphate N-acetyltransferase | Acetyl-CoA + D-Glucosamine1-phosphate → CoA + H+ + N-Acetyl-D-glucosamine1-phosphate | cytosol | 2.3.1.157 | 1624__SBML_DOT[SBML_DOT__peg_._153 and 1624__SBML_DOT[SBML_DOT__peg_._153 | -
UTP:N-acetyl-alpha-D-glucosamine-1-phosphate uridylyltransferase | UTP + N-Acetyl-D-glucosamine1-phosphate ⇌ PPi + UDP-N-acetylglucosamine | cytosol | 2.7.7.23 | (1624__SBML_DOT[SBML_DOT__peg_._153 and 1624__SBML_DOT[SBML_DOT__peg_._153) or 1624__SBML_DOT[SBML_DOT__peg_._39 | -
UDP-N-acetyl-D-glucosamine 2-epimerase | H2O + UDP-N-acetylglucosamine → UDP + N-Acetyl-D-mannosamine | cytosol | 3.2.1.183, 5.1.3.14 | 1624__SBML_DOT[SBML_DOT__peg_._57 | -
UDP-N-acetyl-D-glucosamine 4-epimerase | UDP-N-acetylglucosamine ⇌ UDP-N-acetyl-D-galactosamine | cytosol | 5.1.3.2, 5.1.3.7 | 1624__SBML_DOT[SBML_DOT__peg_._1537 or 1624__SBML_DOT[SBML_DOT__peg_._1721 or 1624__SBML_DOT[SBML_DOT__peg_._435 | -
UDP-N-acetyl-D-glucosamine 2-epimerase | UDP-N-acetylglucosamine ⇌ UDP-N-acetyl-D-mannosamine | cytosol | 5.1.3.14 | 1624__SBML_DOT[SBML_DOT__peg_._57 | -
ATP:D-galacturonate 1-phosphotransferase | ATP + D-Galacturonate ⇌ ADP + H+ + D-Galacturonate 1-phosphate | cytosol | 2.7.1.44 | 1624__SBML_DOT[SBML_DOT__peg_._1664 | -

Subsystem: Amino sugar and nucleotide sugar metabolism